Methane metabolism in Thermotoga lettingae (strain ATCC BAA-301 / DSM 14385 / TMO)
Subsystem of Path2Models BMID000000141493, a genome-scale metabolic model of Thermotoga lettingae (strain ATCC BAA-301 / DSM 14385 / TMO). It holds 25 reactions and 50 genes.
The model assigns no subsystems; reactions are grouped by the KEGG pathway of their KEGG reaction, so a group may be only a fragment of its pathway. Arrows are two-way because the pipeline did not curate directions.

1. D-fructose-1,6-bisphosphate D-glyceraldehyde-3-phosphate-lyase (glycerone-phosphate-forming), EC 4.1.2.13
   D-fructofuranose 1,6-bisphosphate(4-) <-> D-glyceraldehyde 3-phosphate + glycerone phosphate  (intracellular)
   Genes: Tlet_1711 or Tlet_1809 or Tlet_1891 or MetaCyc_GI64_1752_MONOMER or MetaCyc_GI64_1852_MONOMER or MetaCyc_GI64_1938_MONOMER
   KEGG R01068, R01070

2. ATP:D-fructose-6-phosphate 1-phosphotransferase, EC 2.7.1.11
   H(+) + D-fructofuranose 1,6-bisphosphate(4-) + ADP <-> ATP + beta-D-fructofuranose 6-phosphate(2-)  (intracellular)
   Genes: Tlet_1946 or Tlet_1950 or Tlet_1961 or Tlet_0762 or MetaCyc_GI64_1999_MONOMER or MetaCyc_GI64_2014_MONOMER
   KEGG R00756, R04779

3. D-Fructose-1,6-bisphosphate 1-phosphohydrolase, EC 3.1.3.11
   H2O + D-fructofuranose 1,6-bisphosphate(4-) <-> beta-D-fructofuranose 6-phosphate(2-) + phosphate  (intracellular)
   Genes: Tlet_0762 or Tlet_1946 or Tlet_1950 or Tlet_1961 or MetaCyc_GI64_778_MONOMER
   KEGG R00762, R04780

4. acetyl-CoA:phosphate acetyltransferase, EC 2.3.1.8
   CoA + acetyl phosphate(2-) <-> acetyl-CoA(4-) + phosphate  (intracellular)
   Genes: Tlet_1595 or MetaCyc_GI64_1807_MONOMER
   KEGG R00230

5. pyruvate:ferredoxin 2-oxidoreductase (CoA-acetylating), EC 1.2.7.-, 1.2.7.1
   H(+) + CO(2) + reduced ferredoxin + acetyl-CoA(4-) <-> CoA + oxidized ferredoxin + pyruvate  (intracellular)
   Genes: Tlet_1774 or Tlet_1775 or Tlet_1776 or Tlet_1777 or Tlet_0312 or Tlet_1141 or MetaCyc_GI64_580_MONOMER or MetaCyc_GI64_765_MONOMER or MetaCyc_GI64_1819_MONOMER or MetaCyc_GI64_1820_MONOMER
   KEGG R01196

6. ATP:pyruvate,water phosphotransferase, EC 2.7.9.2
   H2O + pyruvate + ATP <-> 2 H(+) + AMP + phosphoenolpyruvate + phosphate  (intracellular)
   Genes: Tlet_1962 or MetaCyc_GI64_1445_MONOMER
   KEGG R00199

7. 2-phospho-D-glycerate hydro-lyase (phosphoenolpyruvate-forming), EC 4.2.1.11
   H2O + phosphoenolpyruvate <-> 2-phospho-D-glycerate  (intracellular)
   Genes: Tlet_0817 or MetaCyc_GI64_834_MONOMER
   KEGG R00658

8. 2-Phospho-D-glycerate 2,3-phosphomutase, EC 5.4.2.1, 5.4.2.4
   3-phospho-D-glycerate <-> 2-phospho-D-glycerate  (intracellular)
   Genes: Tlet_0278 or Tlet_0963 or MetaCyc_GI64_989_MONOMER or MetaCyc_GI64_282_MONOMER
   KEGG R01518

9. ATP:(R)-glycerate 2-phosphotransferase, EC 2.7.1.165, 2.7.1.31
   H(+) + 2-phospho-D-glycerate + ADP <-> D-glycerate + ATP  (intracellular)
   Genes: MetaCyc_GI64_1766_MONOMER
   KEGG R08572

10. D-Glycerate:NAD+ 2-oxidoreductase, EC 1.1.1.26, 1.1.1.29, 1.1.1.79, 1.1.1.81
   H(+) + NADH(2-) + 3-hydroxypyruvate <-> D-glycerate + NAD(+)  (intracellular)
   Genes: Tlet_1724 or Tlet_1697
   KEGG R01388

11. 3-Phospho-D-glycerate:NAD+ 2-oxidoreductase, EC 1.1.1.95
   H(+) + NADH(2-) + 3-phospho-hydroxypyruvate <-> 3-phospho-D-glycerate + NAD(+)  (intracellular)
   Genes: Tlet_0049 or Tlet_1768 or MetaCyc_GI64_1811_MONOMER
   KEGG R01513

12. methanol:NAD+ oxidoreductase, EC 1.1.1.244
   H(+) + NADH(2-) + formaldehyde <-> methanol + NAD(+)  (intracellular)
   Genes: Tlet_1209
   KEGG R00605

13. Methanol:oxygen oxidereductase, EC 1.1.3.13
   hydrogen peroxide + formaldehyde <-> methanol + dioxygen  (intracellular)
   Genes: Tlet_1209
   KEGG R00608

14. methanol:ferricytochrome-c oxidoreductase, EC 1.1.2.7
   2 H(+) + 2 ferrocytochrome c + formaldehyde <-> methanol + 2 ferricytochrome c  (intracellular)
   Genes: Tlet_1209
   KEGG R01146

15. (S)-malate:NAD+ oxidoreductase, EC 1.1.1.299, 1.1.1.37, 1.1.1.38
   H(+) + NADH(2-) + oxaloacetate <-> NAD(+) + (S)-malate  (intracellular)
   Genes: MetaCyc_GI64_471_MONOMER
   KEGG R00342

16. (S)-Malate:CoA ligase (ADP-forming), EC 6.2.1.9
   CoA + ATP + (S)-malate <-> (S)-malyl-CoA + ADP + phosphate  (intracellular)
   Genes: MetaCyc_GI64_1495_MONOMER
   KEGG R01256

17. (3S)-3-carboxy-3-hydroxypropanoyl-CoA glyoxylate-lyase (acetyl-CoA-forming), EC 4.1.3.24
   acetyl-CoA(4-) + glyoxylate <-> (S)-malyl-CoA  (intracellular)
   KEGG R00473

18. ATP:acetate phosphotransferase, EC 2.7.2.1, 2.7.2.15
   acetyl phosphate(2-) + ADP <-> acetate + ATP  (intracellular)
   Genes: Tlet_0293 or MetaCyc_GI64_297_MONOMER
   KEGG R00315

19. (R)-2-phospho-3-sulfolactate phosphohydrolase, EC 3.1.3.71
   (2R)-2-O-phosphonato-3-sulfonatolactate(4-) + H2O <-> (R)-3-sulfolactate + phosphate  (intracellular)
   Genes: Tlet_0995 or MetaCyc_GI64_1021_MONOMER
   KEGG R05789

20. S-(hydroxymethyl)glutathione synthase, EC 4.4.1.22
   formaldehyde + glutathione <-> S-(hydroxymethyl)glutathione(1-)  (intracellular)
   KEGG R06982

21. O-phospho-L-serine phosphohydrolase, EC 3.1.3.2, 3.1.3.26, 3.1.3.3, 3.1.3.8
   H2O + O-phospho-L-serine <-> L-serine + phosphate  (intracellular)
   KEGG R00582

22. 5,10-Methylenetetrahydrofolate:glycine hydroxymethyltransferase, EC 2.1.2.1
   (6R)-5,10-methylenetetrahydrofolate + H2O + glycine <-> L-serine + (6S)-5,6,7,8-tetrahydrofolate  (intracellular)
   Genes: Tlet_0763 or Tlet_1959 or MetaCyc_GI64_779_MONOMER
   KEGG R00945

23. 5,10-methylenetetrahydromethanopterin:glycine hydroxymethyltransferase, EC 2.1.2.-, 2.1.2.1
   H2O + glycine + 5,10-methylenetetrahydromethanopterin(3-) <-> L-serine + 5,6,7,8-tetrahydromethanopterin(3-)  (intracellular)
   Genes: Tlet_0763
   KEGG R09099

24. L-Serine:glyoxylate aminotransferase, EC 2.6.1.45
   L-serine + glyoxylate <-> glycine + 3-hydroxypyruvate  (intracellular)
   Genes: Tlet_0763 or MetaCyc_GI64_1810_MONOMER
   KEGG R00588

25. 3-Phosphoserine:2-oxoglutarate aminotransferase, EC 2.6.1.52
   2-oxoglutarate + O-phospho-L-serine <-> 3-phospho-hydroxypyruvate + L-glutamate  (intracellular)
   Genes: MetaCyc_GI64_1810_MONOMER
   KEGG R04173